UTP and CTP dephosphorylation I in an organism or community that the file does not name
Subsystem of HS (PaulineGHG/aucomana), a genome-scale metabolic model of an organism or community that the file does not name. It holds 5 reactions and 7 genes.

1. CTP synthase (CTPSYN-RXN)
   ATP + L-glutamine + UTP + H2O -> 2 H+ + ADP + phosphate + CTP + L-glutamate  (cytosol)
   Genes: EcHS_A2924

2. CTP diphosphohydrolase (RXN-12195)
   H2O + CTP -> H+ + phosphate + CDP  (cytosol)
   Genes: EcHS_A3114

3. UTP diphosphohydrolase (RXN-12196)
   H2O + UTP -> H+ + phosphate + UDP  (cytosol)
   Genes: EcHS_A3114

4. UDP-sugar hydrolase/5'-nucleotidase (RXN-14025)
   UMP + H2O -> uridine + phosphate  (cytosol)
   Genes: (EcHS_A0719) or (EcHS_A0557) or (EcHS_A2440) or (EcHS_A4608) or (EcHS_A2882)

5. UDP-sugar hydrolase/5'-nucleotidase (RXN-14026)
   CMP + H2O -> cytidine + phosphate  (cytosol)
   Genes: (EcHS_A0719) or (EcHS_A0557) or (EcHS_A2440) or (EcHS_A4608) or (EcHS_A2882)

Genes: EcHS_A2924, EcHS_A3114, EcHS_A0719, EcHS_A0557, EcHS_A2440, EcHS_A4608, EcHS_A2882